Vitamin B6 metabolism - Brucella suis bv. 1
KEGG pathway bsf00750
Organism: Brucella suis bv. 1 (Prokaryotes > Bacteria > Alphaproteobacteria > Brucella)
Genes are placed on KEGG's reference pathway by orthology. The organism may not use every step.
Class: Metabolism > Metabolism of cofactors and vitamins

Pyridoxal phosphate biosynthesis, erythrose-4P => pyridoxal-P (module M00124, partly present):
Step 1: D-Erythrose 4-phosphate <=> 4-Phospho-D-erythronate. Reaction R01825. No gene is listed for this step.
Step 2: 4-Phospho-D-erythronate <=> 2-Oxo-3-hydroxy-4-phosphobutanoate. Reaction R04210. No gene is listed for this step.
Step 3: 2-Oxo-3-hydroxy-4-phosphobutanoate <=> O-Phospho-4-hydroxy-L-threonine. O-Phospho-4-hydroxy-L-threonine + 2-Oxoglutarate <=> 2-Oxo-3-hydroxy-4-phosphobutanoate + L-Glutamate (R05085, EC 2.6.1.52). Catalysed by phosphoserine aminotransferase: serC (BSS2_I1633).
Step 4: O-Phospho-4-hydroxy-L-threonine => 2-Amino-3-oxo-4-phosphonooxybutyrate. O-Phospho-4-hydroxy-L-threonine + NAD+ <=> 2-Amino-3-oxo-4-phosphonooxybutyrate + NADH + H+ (R05681, EC 1.1.1.262). Catalysed by 4-hydroxythreonine-4-phosphate dehydrogenase: pdxA (BSS2_I0665).
Step 5: 2-Amino-3-oxo-4-phosphonooxybutyrate => 3-Amino-2-oxopropyl phosphate. 2-Amino-3-oxo-4-phosphonooxybutyrate <=> 3-Amino-2-oxopropyl phosphate + CO2 (R07406, EC 1.1.1.262). Catalysed by 4-hydroxythreonine-4-phosphate dehydrogenase: pdxA.
Step 6: 3-Amino-2-oxopropyl phosphate => Pyridoxine phosphate. 3-Amino-2-oxopropyl phosphate + 1-Deoxy-D-xylulose 5-phosphate <=> Pyridoxine phosphate + Orthophosphate + 2 H2O (R05838, EC 2.6.99.2). Catalysed by pyridoxine 5-phosphate synthase: BSS2_I1345.
Step 7: Pyridoxine phosphate => Pyridoxal phosphate. Pyridoxine phosphate + Oxygen <=> Hydrogen peroxide + Pyridoxal phosphate (R00278, EC 1.4.3.5). Catalysed by pyridoxamine 5'-phosphate oxidase: pdxH (BSS2_I0408).

Further reactions:
O-Phospho-4-hydroxy-L-threonine => 4-Hydroxy-L-threonine. O-Phospho-4-hydroxy-L-threonine + H2O <=> 4-Hydroxy-L-threonine + Orthophosphate (R05086, EC 4.2.3.1). Catalysed by threonine synthase: thrC (BSS2_I0474).
Pyridoxal => Pyridoxal phosphate. ATP + Pyridoxal <=> ADP + Pyridoxal phosphate (R00174, EC 2.7.1.35). Catalysed by pyridoxine kinase: BSS2_I1771.
Pyridoxine <=> Pyridoxal. Pyridoxine + Oxygen <=> Pyridoxal + Hydrogen peroxide (R01711, EC 1.4.3.5). Catalysed by pyridoxamine 5'-phosphate oxidase: pdxH.
Pyridoxine => Pyridoxine phosphate. ATP + Pyridoxine <=> ADP + Pyridoxine phosphate (R01909, EC 2.7.1.35). Catalysed by pyridoxine kinase: BSS2_I1771.
Pyridoxamine phosphate => Pyridoxal phosphate. Pyridoxamine phosphate + H2O + Oxygen <=> Pyridoxal phosphate + Ammonia + Hydrogen peroxide (R00277, EC 1.4.3.5). Catalysed by pyridoxamine 5'-phosphate oxidase: pdxH.
Pyridoxamine <=> Pyridoxal. Pyridoxamine + H2O + Oxygen <=> Pyridoxal + Ammonia + Hydrogen peroxide (R01710, EC 1.4.3.5). Catalysed by pyridoxamine 5'-phosphate oxidase: pdxH.
Pyridoxamine => Pyridoxamine phosphate. ATP + Pyridoxamine <=> ADP + Pyridoxamine phosphate (R02493, EC 2.7.1.35). Catalysed by pyridoxine kinase: BSS2_I1771.
